One subsystem of SRR9206279.asm1 (Gibbons-Lab/2021_microbiome_course_data), a genome-scale metabolic model of an organism or community that the file does not name: 98 reactions and 12 genes.
The model file names no subsystems; reactions are grouped by the subsystem or pathway that their identifiers have in BiGG, VMH, KEGG or MetaCyc, so a group may be only a fragment of its pathway.

1. 2-acyl-glycerophospho-ethanolamine acyltransferase (n-C14:0)
   2-Acyl-sn-glycero-3-phosphoethanolamine (n-C14:0) + ATP + Tetradecanoate (n-C14:0) → AMP + Phosphatidylethanolamine (ditetradecanoyl, n-C14:0) + Diphosphate  (cytosol)
   Genes: k141_14_442

2. 2-acyl-glycerophospho-ethanolamine acyltransferase (n-C16:0), EC 2.3.1.40
   2-Acyl-sn-glycero-3-phosphoethanolamine (n-C16:0) + ATP + Hexadecanoate (n-C16:0) → AMP + Phosphatidylethanolamine (dihexadecanoyl, n-C16:0) + Diphosphate  (cytosol)
   Genes: k141_14_442

3. 2-acyl-glycerophospho-ethanolamine acyltransferase (n-C18:0), EC 2.3.1.40
   2-Acyl-sn-glycero-3-phosphoethanolamine (n-C18:0) + ATP + Octadecanoate (n-C18:0) → AMP + Phosphatidylethanolamine (dioctadecanoyl, n-C18:0) + Diphosphate  (cytosol)
   Genes: k141_14_442

4. 2-acyl-glycerophospho-ethanolamine acyltransferase (n-C18:1)
   2-Acyl-sn-glycero-3-phosphoethanolamine (n-C18:1) + ATP + Octadecenoate (n-C18:1) → AMP + Phosphatidylethanolamine (dioctadec-11-enoyl, n-C18:1) + Diphosphate  (cytosol)
   Genes: k141_14_442

5. 2-acyl-glycerophospho-glycerol acyltransferase (n-C18:1)
   2-Acyl-sn-glycero-3-phosphoglycerol (n-C18:1) + ATP + Octadecenoate (n-C18:1) → AMP + Phosphatidylglycerol (dioctadec-11-enoyl, n-C18:1) + Diphosphate  (cytosol)
   Genes: k141_14_442

6. Acyl-(acyl carrier protein):phosphate acyltransferase (C12:0)
   Dodecanoyl-ACP (n-C12:0ACP) + H+ + Phosphate → Acyl carrier protein + Dodecanoly-phosphate (n-C12:0)  (cytosol)
   Genes: k141_21_56

7. Acylphosphatase (C12:0)
   Dodecanoly-phosphate (n-C12:0) + H2O → Dodecanoate (n-C12:0) + 2 H+ + Phosphate  (cytosol)

8. 2-acyl-glycerophospho-glycerol acyltransferase (n-C12:0)
   2-Acyl-sn-glycero-3-phosphoglycerol (n-C12:0) + ATP + Dodecanoate (n-C12:0) → AMP + Phosphatidylglycerol (didodecanoyl, n-C12:0) + Diphosphate  (cytosol)
   Genes: k141_14_442

9. Acyl-(acyl carrier protein):phosphate acyltransferase (C14:1)
   H+ + Phosphate + Cis-tetradec-7-enoyl-[acyl-carrier protein] (n-C14:1) → Acyl carrier protein + Tetradecanoyl-phosphate (n-C14:1)  (cytosol)
   Genes: k141_21_56

10. Acylphosphatase (C14:1)
   H2O + Tetradecanoyl-phosphate (n-C14:1) → 2 H+ + Phosphate + Tetradecenoate (n-C14:1)  (cytosol)

11. 2-acyl-glycerophospho-ethanolamine acyltransferase (n-C14:1)
   2-Acyl-sn-glycero-3-phosphoethanolamine (n-C14:1) + ATP + Tetradecenoate (n-C14:1) → AMP + Phosphatidylethanolamine (ditetradec-7-enoyl, n-C14:1) + Diphosphate  (cytosol)
   Genes: k141_14_442

12. 2-acyl-glycerophospho-glycerol acyltransferase (n-C14:1)
   2-Acyl-sn-glycero-3-phosphoglycerol (n-C14:1) + ATP + Tetradecenoate (n-C14:1) → AMP + Phosphatidylglycerol (ditetradec-7-enoyl, n-C14:1) + Diphosphate  (cytosol)
   Genes: k141_14_442

13. Acyl-(acyl carrier protein):phosphate acyltransferase (C16:1)
   H+ + Cis-hexadec-9-enoyl-[acyl-carrier protein] (n-C16:1) + Phosphate → Acyl carrier protein + Hexadecanoyl-phosphate (n-C16:1)  (cytosol)
   Genes: k141_21_56

14. Acylphosphatase (C16:1)
   H2O + Hexadecanoyl-phosphate (n-C16:1) → 2 H+ + Hexadecenoate (n-C16:1) + Phosphate  (cytosol)

15. 2-acyl-glycerophospho-ethanolamine acyltransferase (n-C16:1)
   2-Acyl-sn-glycero-3-phosphoethanolamine (n-C16:1) + ATP + Hexadecenoate (n-C16:1) → AMP + Phosphatidylethanolamine (dihexadec-9enoyl, n-C16:1) + Diphosphate  (cytosol)
   Genes: k141_14_442

16. Diacylglycerol kinase (n-C14:0)
   1,2-Diacyl-sn-glycerol (ditetradecanoyl, n-C14:0) + ATP → ADP + H+ + 1,2-ditetradecanoyl-sn-glycerol 3-phosphate  (cytosol)
   Genes: k141_14_462 or k141_8_13

17. CDP-diacylglycerol synthetase (n-C14:0), EC 2.7.7.41
   CTP + H+ + 1,2-ditetradecanoyl-sn-glycerol 3-phosphate → CDP-1,2-ditetradecanoylglycerol + Diphosphate  (cytosol)
   Genes: k141_27_309 or k141_42_485

18. Phosphatidylglycerol synthase (n-C14:0)
   CDP-1,2-ditetradecanoylglycerol + Glycerol 3-phosphate → CMP + H+ + Phosphatidylglycerophosphate (ditetradecanoyl, n-C14:0)  (cytosol)

19. Phosphatidylglycerol phosphate phosphatase (n-C14:0)
   H2O + Phosphatidylglycerophosphate (ditetradecanoyl, n-C14:0) → Phosphatidylglycerol (ditetradecanoyl, n-C14:0) + Phosphate  (cytosol)

20. Diacylglycerol kinase (n-C14:1)
   1,2-Diacyl-sn-glycerol (ditetradec-7-enoyl, n-C14:1) + ATP → ADP + H+ + 1,2-ditetradec-7-enoyl-sn-glycerol 3-phosphate  (cytosol)
   Genes: k141_14_462

21. CDP-diacylglycerol synthetase (n-C14:1), EC 2.7.7.41
   CTP + H+ + 1,2-ditetradec-7-enoyl-sn-glycerol 3-phosphate → CDP-1,2-ditetradec-7-enoylglycerol + Diphosphate  (cytosol)
   Genes: k141_27_309 or k141_42_485

22. Phosphatidylglycerol synthase (n-C14:1)
   CDP-1,2-ditetradec-7-enoylglycerol + Glycerol 3-phosphate → CMP + H+ + Phosphatidylglycerophosphate (ditetradec-7-enoyl, n-C14:1)  (cytosol)

23. Phosphatidylserine syntase (n-C14:1)
   CDP-1,2-ditetradec-7-enoylglycerol + L-Serine → CMP + H+ + Phosphatidylserine (ditetradec-7-enoyl, n-C14:1)  (cytosol)
   Genes: k141_42_424

24. Phosphatidylserine decarboxylase (n-C14:1)
   H+ + Phosphatidylserine (ditetradec-7-enoyl, n-C14:1) → CO2 + Phosphatidylethanolamine (ditetradec-7-enoyl, n-C14:1)  (cytosol)
   Genes: k141_42_425

25. Diacylglycerol kinase (n-C16:0), EC 2.7.1.107
   1,2-Diacyl-sn-glycerol (dihexadecanoyl, n-C16:0) + ATP → ADP + H+ + 1,2-dihexadecanoyl-sn-glycerol 3-phosphate  (cytosol)
   Genes: k141_14_462 or k141_8_13

26. CDP-diacylglycerol synthetase (n-C16:0), EC 2.7.7.41
   CTP + H+ + 1,2-dihexadecanoyl-sn-glycerol 3-phosphate → CDP-1,2-dihexadecanoylglycerol + Diphosphate  (cytosol)
   Genes: k141_27_309 or k141_42_485

27. CLS
   CDP-1,2-dihexadecanoylglycerol + Phosphatidylglycerol (dihexadecanoyl, n-C16:0) ⇌ Cardiolipin (tetrahexadecanoyl, n-C16:0) + CMP + H+  (cytosol)

28. Cardiolipin synthase (n-C16:0)
   2 Phosphatidylglycerol (dihexadecanoyl, n-C16:0) ⇌ Cardiolipin (tetrahexadecanoyl, n-C16:0) + Glycerol  (cytosol)
   Genes: k141_42_460

29. Phosphatidylglycerol synthase (n-C16:0), EC 2.7.8.5
   CDP-1,2-dihexadecanoylglycerol + Glycerol 3-phosphate → CMP + H+ + Phosphatidylglycerophosphate (dihexadecanoyl, n-C16:0)  (cytosol)

30. Phosphatidylglycerol phosphate phosphatase (n-C16:0), EC 3.1.3.27
   H2O + Phosphatidylglycerophosphate (dihexadecanoyl, n-C16:0) → Phosphatidylglycerol (dihexadecanoyl, n-C16:0) + Phosphate  (cytosol)
   Genes: k141_8_13

31. Diacylglycerol kinase (n-C16:1)
   1,2-Diacyl-sn-glycerol (dihexadec-9-enoyl, n-C16:1) + ATP → ADP + H+ + 1,2-dihexadec-9-enoyl-sn-glycerol 3-phosphate  (cytosol)
   Genes: k141_14_462 or k141_8_13

32. CDP-diacylglycerol synthetase (n-C16:1), EC 2.7.7.41
   CTP + H+ + 1,2-dihexadec-9-enoyl-sn-glycerol 3-phosphate → CDP-1,2-dihexadec-9-enoylglycerol + Diphosphate  (cytosol)
   Genes: k141_27_309 or k141_42_485

33. Phosphatidylglycerol synthase (n-C16:1), EC 2.7.8.5
   CDP-1,2-dihexadec-9-enoylglycerol + Glycerol 3-phosphate → CMP + H+ + Phosphatidylglycerophosphate (dihexadec-9-enoyl, n-C16:1)  (cytosol)

34. Phosphatidylglycerol phosphate phosphatase (n-C16:1), EC 3.1.3.27
   H2O + Phosphatidylglycerophosphate (dihexadec-9-enoyl, n-C16:1) → Phosphatidylglycerol (dihexadec-9-enoyl, n-C16:1) + Phosphate  (cytosol)

35. Phosphatidylserine syntase (n-C16:1), EC 2.7.8.8
   CDP-1,2-dihexadec-9-enoylglycerol + L-Serine → CMP + H+ + Phosphatidylserine (dihexadec-9-enoyl, n-C16:1)  (cytosol)
   Genes: k141_42_424

36. Phosphatidylserine decarboxylase (n-C16:1), EC 4.1.1.65
   H+ + Phosphatidylserine (dihexadec-9-enoyl, n-C16:1) → CO2 + Phosphatidylethanolamine (dihexadec-9enoyl, n-C16:1)  (cytosol)
   Genes: k141_42_425

37. Diacylglycerol kinase (n-C18:0)
   1,2-Diacyl-sn-glycerol (dioctadecanoyl, n-C18:0) + ATP → ADP + H+ + 1,2-dioctadecanoyl-sn-glycerol 3-phosphate  (cytosol)
   Genes: k141_14_462 or k141_8_13

38. CDP-diacylglycerol synthetase (n-C18:0), EC 2.7.7.41
   CTP + H+ + 1,2-dioctadecanoyl-sn-glycerol 3-phosphate → CDP-1,2-dioctadecanoylglycerol + Diphosphate  (cytosol)
   Genes: k141_27_309 or k141_42_485

39. Phosphatidylglycerol synthase (n-C18:0), EC 2.7.8.5
   CDP-1,2-dioctadecanoylglycerol + Glycerol 3-phosphate → CMP + H+ + Phosphatidylglycerophosphate (dioctadecanoyl, n-C18:0)  (cytosol)

40. Phosphatidylglycerol phosphate phosphatase (n-C18:0), EC 3.1.3.27
   H2O + Phosphatidylglycerophosphate (dioctadecanoyl, n-C18:0) → Phosphatidylglycerol (dioctadecanoyl, n-C18:0) + Phosphate  (cytosol)

41. Diacylglycerol kinase (n-C18:1)
   1,2-Diacyl-sn-glycerol (dioctadec-11-enoyl, n-C18:1) + ATP → ADP + H+ + 1,2-dioctadec-11-enoyl-sn-glycerol 3-phosphate  (cytosol)
   Genes: k141_14_462 or k141_8_13

42. CDP-diacylglycerol synthetase (n-C18:1), EC 2.7.7.41
   CTP + H+ + 1,2-dioctadec-11-enoyl-sn-glycerol 3-phosphate → CDP-1,2-dioctadec-11-enoylglycerol + Diphosphate  (cytosol)
   Genes: k141_27_309 or k141_42_485

43. Phosphatidylglycerol synthase (n-C18:1), EC 2.7.8.5
   CDP-1,2-dioctadec-11-enoylglycerol + Glycerol 3-phosphate → CMP + H+ + Phosphatidylglycerophosphate (dioctadec-11-enoyl, n-C18:1)  (cytosol)

44. Glycerol 3 phosphate dehydrogenase  NAD, EC 1.1.1.8, 1.1.1.94
   Dihydroxyacetone phosphate + H+ + NADH ⇌ Glycerol 3-phosphate + NAD+  (cytosol)
   Genes: k141_27_103

45. Glycerol-3-phosphate acyltransferase (C12:0), EC 2.3.1.15
   Dodecanoyl-ACP (n-C12:0ACP) + Glycerol 3-phosphate → 1-dodecanoyl-sn-glycerol 3-phosphate + Acyl carrier protein  (cytosol)
   Genes: k141_21_56

46. 1-tetradecanoyl-sn-glycerol 3-phosphate O-acyltransferase (n-C12:0), EC 2.3.1.51
   1-dodecanoyl-sn-glycerol 3-phosphate + Dodecanoyl-ACP (n-C12:0ACP) → Acyl carrier protein + 1,2-didodecanoyl-sn-glycerol 3-phosphate  (cytosol)
   Genes: k141_17_219

47. CDP-diacylglycerol synthetase (n-C12:0), EC 2.7.7.41
   CTP + H+ + 1,2-didodecanoyl-sn-glycerol 3-phosphate → CDP-1,2-didodecanoylglycerol + Diphosphate  (cytosol)
   Genes: k141_27_309 or k141_42_485

48. Phosphatidylglycerol synthase (n-C12:0), EC 2.7.8.5
   CDP-1,2-didodecanoylglycerol + Glycerol 3-phosphate → CMP + H+ + Phosphatidylglycerophosphate (didodecanoyl, n-C12:0)  (cytosol)

49. Phosphatidylserine syntase (n-C12:0), EC 2.7.8.8
   CDP-1,2-didodecanoylglycerol + L-Serine → CMP + H+ + Phosphatidylserine (didodecanoyl, n-C12:0)  (cytosol)
   Genes: k141_42_424

50. Phosphatidylserine decarboxylase (n-C12:0), EC 4.1.1.65
   H+ + Phosphatidylserine (didodecanoyl, n-C12:0) → CO2 + Phosphatidylethanolamine (didodecanoyl, n-C12:0)  (cytosol)
   Genes: k141_42_425

51. Glycerol-3-phosphate acyltransferase (C14:1), EC 2.3.1.15
   Glycerol 3-phosphate + Cis-tetradec-7-enoyl-[acyl-carrier protein] (n-C14:1) → 1-tetradec-7-enoyl-sn-glycerol 3-phosphate + Acyl carrier protein  (cytosol)
   Genes: k141_21_56

52. 1-tetradec-7-enoyl-sn-glycerol 3-phosphate O-acyltransferase (n-C14:1), EC 2.3.1.51
   1-tetradec-7-enoyl-sn-glycerol 3-phosphate + Cis-tetradec-7-enoyl-[acyl-carrier protein] (n-C14:1) → Acyl carrier protein + 1,2-ditetradec-7-enoyl-sn-glycerol 3-phosphate  (cytosol)
   Genes: k141_17_219

53. Glycerol-3-phosphate acyltransferase (C16:1), EC 2.3.1.15
   Glycerol 3-phosphate + Cis-hexadec-9-enoyl-[acyl-carrier protein] (n-C16:1) → 1-hexadec-9-enoyl-sn-glycerol 3-phosphate + Acyl carrier protein  (cytosol)
   Genes: k141_21_56

54. 1-hexadec-7-enoyl-sn-glycerol 3-phosphate O-acyltransferase (n-C16:1), EC 2.3.1.51
   1-hexadec-9-enoyl-sn-glycerol 3-phosphate + Cis-hexadec-9-enoyl-[acyl-carrier protein] (n-C16:1) → Acyl carrier protein + 1,2-dihexadec-9-enoyl-sn-glycerol 3-phosphate  (cytosol)
   Genes: k141_17_219

55. Lysophospholipase L2 (2-acylglycerophosphoethanolamine, n-C14:1)
   2-Acyl-sn-glycero-3-phosphoethanolamine (n-C14:1) + H2O → Sn-Glycero-3-phosphoethanolamine + H+ + Tetradecenoate (n-C14:1)  (cytosol)

56. Glycerophosphodiester phosphodiesterase (Glycerophosphoethanolamine), EC 3.1.4.2, 3.1.4.46
   Sn-Glycero-3-phosphoethanolamine + H2O → Ethanolamine + Glycerol 3-phosphate + H+  (cytosol)

57. Lysophospholipase L2 (2-acylglycerophosphoethanolamine, n-C16:1)
   2-Acyl-sn-glycero-3-phosphoethanolamine (n-C16:1) + H2O → Sn-Glycero-3-phosphoethanolamine + H+ + Hexadecenoate (n-C16:1)  (cytosol)

58. Phosphatidylglycerol phosphate phosphatase (periplasm, n-C14:0), EC 3.1.3.27
   H2O + Phosphatidylglycerophosphate (didodecanoyl, n-C12:0) → Phosphatidylglycerol (didodecanoyl, n-C12:0) + Phosphate  (periplasm)

59. Cardiolipin synthase (periplasmic, n-C12:0)
   2 Phosphatidylglycerol (didodecanoyl, n-C12:0) ⇌ Cardiolipin (tetradodecanoyl, n-C12:0) + Glycerol  (periplasm)
   Genes: k141_27_178 or k141_42_460

60. Cardiolipin hydrolase (periplasm, n-C12:0)
   Cardiolipin (tetradodecanoyl, n-C12:0) + H2O → H+ + 1,2-didodecanoyl-sn-glycerol 3-phosphate + Phosphatidylglycerol (didodecanoyl, n-C12:0)  (periplasm)

61. Phospholipase A2 (phosphatidate, n-C12:0) (periplasm), EC 3.1.1.4
   H2O + 1,2-didodecanoyl-sn-glycerol 3-phosphate → 1-dodecanoyl-sn-glycerol 3-phosphate + Dodecanoate (n-C12:0) + H+  (periplasm)

62. Lysophospholipase L1 (2-acylglycerophosphotidate, n-C12:0) (periplasm), EC 3.1.1.5
   1-dodecanoyl-sn-glycerol 3-phosphate + H2O → Dodecanoate (n-C12:0) + Glycerol 3-phosphate + H+  (periplasm)

63. Phospholipase A1 (phosphatidylglycerol, n-C12:0) (periplasm)
   H2O + Phosphatidylglycerol (didodecanoyl, n-C12:0) → 2-Acyl-sn-glycero-3-phosphoglycerol (n-C12:0) + Dodecanoate (n-C12:0) + H+  (periplasm)

64. Cardiolipin synthase (periplasmic, n-C14:0)
   2 Phosphatidylglycerol (ditetradecanoyl, n-C14:0) ⇌ Cardiolipin (tetratetradecanoyl, n-C14:0) + Glycerol  (periplasm)
   Genes: k141_27_178 or k141_42_460

65. Cardiolipin hydrolase (periplasm, n-C14:0)
   Cardiolipin (tetratetradecanoyl, n-C14:0) + H2O → H+ + 1,2-ditetradecanoyl-sn-glycerol 3-phosphate + Phosphatidylglycerol (ditetradecanoyl, n-C14:0)  (periplasm)

66. Phosphatidate phosphatase (periplasmic, n-C14:0)
   H2O + 1,2-ditetradecanoyl-sn-glycerol 3-phosphate → 1,2-Diacyl-sn-glycerol (ditetradecanoyl, n-C14:0) + Phosphate  (periplasm)

67. Cardiolipin synthase (periplasmic, n-C14:1)
   2 Phosphatidylglycerol (ditetradec-7-enoyl, n-C14:1) ⇌ Cardiolipin (tetratetradec-7-enoyl, n-C14:1) + Glycerol  (periplasm)
   Genes: k141_27_178 or k141_42_460

68. Cardiolipin hydrolase (periplasm, n-C14:1)
   Cardiolipin (tetratetradec-7-enoyl, n-C14:1) + H2O → H+ + 1,2-ditetradec-7-enoyl-sn-glycerol 3-phosphate + Phosphatidylglycerol (ditetradec-7-enoyl, n-C14:1)  (periplasm)

69. Phosphatidate phosphatase (periplasmic, n-C14:1)
   H2O + 1,2-ditetradec-7-enoyl-sn-glycerol 3-phosphate → 1,2-Diacyl-sn-glycerol (ditetradec-7-enoyl, n-C14:1) + Phosphate  (periplasm)

70. Phospholipase A1 (phosphatidylglycerol, n-C14:1) (periplasm)
   H2O + Phosphatidylglycerol (ditetradec-7-enoyl, n-C14:1) → 2-Acyl-sn-glycero-3-phosphoglycerol (n-C14:1) + H+ + Tetradecenoate (n-C14:1)  (periplasm)

71. Cardiolipin synthase (periplasmic, n-C16:0)
   2 Phosphatidylglycerol (dihexadecanoyl, n-C16:0) ⇌ Cardiolipin (tetrahexadecanoyl, n-C16:0) + Glycerol  (periplasm)
   Genes: k141_27_178 or k141_42_460

72. Cardiolipin hydrolase (periplasm, n-C16:0)
   Cardiolipin (tetrahexadecanoyl, n-C16:0) + H2O → H+ + 1,2-dihexadecanoyl-sn-glycerol 3-phosphate + Phosphatidylglycerol (dihexadecanoyl, n-C16:0)  (periplasm)

73. Phosphatidate phosphatase (periplasmic, n-C16:0), EC 3.1.3.4
   H2O + 1,2-dihexadecanoyl-sn-glycerol 3-phosphate → 1,2-Diacyl-sn-glycerol (dihexadecanoyl, n-C16:0) + Phosphate  (periplasm)

74. Cardiolipin synthase (periplasmic, n-C16:1)
   2 Phosphatidylglycerol (dihexadec-9-enoyl, n-C16:1) ⇌ Cardiolipin (tetrahexadec-9-enoyl, n-C16:1) + Glycerol  (periplasm)
   Genes: k141_27_178 or k141_42_460

75. Cardiolipin hydrolase (periplasm, n-C16:1)
   Cardiolipin (tetrahexadec-9-enoyl, n-C16:1) + H2O → H+ + 1,2-dihexadec-9-enoyl-sn-glycerol 3-phosphate + Phosphatidylglycerol (dihexadec-9-enoyl, n-C16:1)  (periplasm)

76. Phosphatidate phosphatase (periplasmic, n-C16:1)
   H2O + 1,2-dihexadec-9-enoyl-sn-glycerol 3-phosphate → 1,2-Diacyl-sn-glycerol (dihexadec-9-enoyl, n-C16:1) + Phosphate  (periplasm)

77. Cardiolipin synthase (periplasmic, n-C18:0)
   2 Phosphatidylglycerol (dioctadecanoyl, n-C18:0) ⇌ Cardiolipin (tetraoctadecanoyl, n-C18:0) + Glycerol  (periplasm)
   Genes: k141_27_178 or k141_42_460

78. Cardiolipin hydrolase (periplasm, n-C18:0)
   Cardiolipin (tetraoctadecanoyl, n-C18:0) + H2O → H+ + 1,2-dioctadecanoyl-sn-glycerol 3-phosphate + Phosphatidylglycerol (dioctadecanoyl, n-C18:0)  (periplasm)

79. Phosphatidate phosphatase (periplasmic, n-C18:0)
   H2O + 1,2-dioctadecanoyl-sn-glycerol 3-phosphate → 1,2-Diacyl-sn-glycerol (dioctadecanoyl, n-C18:0) + Phosphate  (periplasm)

80. Cardiolipin synthase (periplasmic, n-C18:1)
   2 Phosphatidylglycerol (dioctadec-11-enoyl, n-C18:1) ⇌ Cardiolipin (tetraoctadec-11-enoyl, n-C18:1) + Glycerol  (periplasm)
   Genes: k141_27_178 or k141_42_460

81. Cardiolipin hydrolase (periplasm, n-C18:1)
   Cardiolipin (tetraoctadec-11-enoyl, n-C18:1) + H2O → H+ + 1,2-dioctadec-11-enoyl-sn-glycerol 3-phosphate + Phosphatidylglycerol (dioctadec-11-enoyl, n-C18:1)  (periplasm)

82. Phosphatidate phosphatase (periplasmic, n-C18:1)
   H2O + 1,2-dioctadec-11-enoyl-sn-glycerol 3-phosphate → 1,2-Diacyl-sn-glycerol (dioctadec-11-enoyl, n-C18:1) + Phosphate  (periplasm)

83. Phospholipase A1 (phosphatidylglycerol, n-C18:1) (periplasm)
   H2O + Phosphatidylglycerol (dioctadec-11-enoyl, n-C18:1) → 2-Acyl-sn-glycero-3-phosphoglycerol (n-C18:1) + H+ + Octadecenoate (n-C18:1)  (periplasm)

84. Phosphatidylglycerol phosphate phosphatase (periplasm, n-C14:0)
   H2O + Phosphatidylglycerophosphate (ditetradecanoyl, n-C14:0) → Phosphatidylglycerol (ditetradecanoyl, n-C14:0) + Phosphate  (periplasm)

85. Phosphatidylglycerol phosphate phosphatase (periplasm, n-C14:1)
   H2O + Phosphatidylglycerophosphate (ditetradec-7-enoyl, n-C14:1) → Phosphatidylglycerol (ditetradec-7-enoyl, n-C14:1) + Phosphate  (periplasm)

86. Phosphatidylglycerol phosphate phosphatase (periplasm, n-C16:0), EC 3.1.3.27
   H2O + Phosphatidylglycerophosphate (dihexadecanoyl, n-C16:0) → Phosphatidylglycerol (dihexadecanoyl, n-C16:0) + Phosphate  (periplasm)

87. Phosphatidylglycerol phosphate phosphatase (periplasm, n-C16:1), EC 3.1.3.27
   H2O + Phosphatidylglycerophosphate (dihexadec-9-enoyl, n-C16:1) → Phosphatidylglycerol (dihexadec-9-enoyl, n-C16:1) + Phosphate  (periplasm)

88. Phosphatidylglycerol phosphate phosphatase (periplasm, n-C18:0), EC 3.1.3.27
   H2O + Phosphatidylglycerophosphate (dioctadecanoyl, n-C18:0) → Phosphatidylglycerol (dioctadecanoyl, n-C18:0) + Phosphate  (periplasm)

89. Phosphatidylglycerol phosphate phosphatase (periplasm, n-C18:1), EC 3.1.3.27
   H2O + Phosphatidylglycerophosphate (dioctadec-11-enoyl, n-C18:1) → Phosphatidylglycerol (dioctadec-11-enoyl, n-C18:1) + Phosphate  (periplasm)

90. Phospholipase A1 (phosphatidylethanolamine, n-C14:0) (periplasm)
   H2O + Phosphatidylethanolamine (ditetradecanoyl, n-C14:0) → 2-Acyl-sn-glycero-3-phosphoethanolamine (n-C14:0) + H+ + Tetradecanoate (n-C14:0)  (periplasm)

91. Phospholipase A1 (phosphatidylethanolamine, n-C14:1) (periplasm)
   H2O + Phosphatidylethanolamine (ditetradec-7-enoyl, n-C14:1) → 2-Acyl-sn-glycero-3-phosphoethanolamine (n-C14:1) + H+ + Tetradecenoate (n-C14:1)  (periplasm)

92. Phospholipase A1 (phosphatidylethanolamine, n-C16:0) (periplasm), EC 3.1.1.32
   H2O + Phosphatidylethanolamine (dihexadecanoyl, n-C16:0) → 2-Acyl-sn-glycero-3-phosphoethanolamine (n-C16:0) + H+ + Hexadecanoate (n-C16:0)  (periplasm)

93. Phospholipase A1 (phosphatidylethanolamine, n-C16:1) (periplasm)
   H2O + Phosphatidylethanolamine (dihexadec-9enoyl, n-C16:1) → 2-Acyl-sn-glycero-3-phosphoethanolamine (n-C16:1) + H+ + Hexadecenoate (n-C16:1)  (periplasm)

94. Phospholipase A1 (phosphatidylethanolamine, n-C18:0) (periplasm), EC 3.1.1.32
   H2O + Phosphatidylethanolamine (dioctadecanoyl, n-C18:0) → 2-Acyl-sn-glycero-3-phosphoethanolamine (n-C18:0) + H+ + Octadecanoate (n-C18:0)  (periplasm)

95. Phospholipase A1 (phosphatidylethanolamine, n-C18:1) (periplasm)
   H2O + Phosphatidylethanolamine (dioctadec-11-enoyl, n-C18:1) → 2-Acyl-sn-glycero-3-phosphoethanolamine (n-C18:1) + H+ + Octadecenoate (n-C18:1)  (periplasm)

96. Phospholipase A2 (phosphatidylethanolamine, n-C12:0) (periplasm)
   H2O + Phosphatidylethanolamine (didodecanoyl, n-C12:0) → 1-Acyl-sn-glycero-3-phosphoethanolamine (n-C12:0) + Dodecanoate (n-C12:0) + H+  (periplasm)

97. Lysophospholipase L1 (2-acylglycerophosphoethanolamine, n-C12:0) (periplasm)
   1-Acyl-sn-glycero-3-phosphoethanolamine (n-C12:0) + H2O → Dodecanoate (n-C12:0) + Sn-Glycero-3-phosphoethanolamine + H+  (periplasm)

98. Glycerophosphodiester phosphodiesterase (Glycerophosphoethanolamine), EC 3.1.4.2, 3.1.4.46
   Sn-Glycero-3-phosphoethanolamine + H2O → Ethanolamine + Glycerol 3-phosphate + H+  (periplasm)

Genes: k141_14_442, k141_21_56, k141_17_219, k141_27_178, k141_42_460, k141_14_462, k141_8_13, k141_27_309, k141_42_485, k141_27_103, k141_42_425, k141_42_424

Subsystem: Glycerophospholipid metabolism